Cardiolipin Biosynthesis CL(18:2(9Z,12Z)/20:5(5Z,8Z,11Z,14Z,17Z)/22:5(4Z,7Z,10Z,13Z,16Z)/22:6(4Z,7Z,10Z,13Z,16Z,19Z)) (SMP0218466)

Organism: Homo sapiens
Category: Metabolite Pathway / Metabolic

Description:
Cardiolipin (CL) is an important component of the inner mitochondrial membrane where it constitutes about 20% of the total lipid composition. It is essential for the optimal function of numerous enzymes that are involved in mitochondrial energy metabolism (Wikipedia). Cardiolipin biosynthesis occurs mainly in the mitochondria, but there also exists an alternative synthesis route for CDP-diacylglycerol that takes place in the endoplasmic reticulum. This second route may supplement this pathway. All membrane-localized enzymes are coloured dark green in the image. First, dihydroxyacetone phosphate (or glycerone phosphate) from glycolysis is used by the cytosolic enzyme glycerol-3-phosphate dehydrogenase [NAD(+)] to synthesize sn-glycerol 3-phosphate. Second, the mitochondrial outer membrane enzyme glycerol-3-phosphate acyltransferase esterifies an acyl-group to the sn-1 position of sn-glycerol 3-phosphate to form 1-acyl-sn-glycerol 3-phosphate (lysophosphatidic acid or LPA). Third, the enzyme 1-acyl-sn-glycerol-3-phosphate acyltransferase converts LPA into phosphatidic acid (PA or 1,2-diacyl-sn-glycerol 3-phosphate) by esterifying an acyl-group to the sn-2 position of the glycerol backbone. PA is then transferred to the inner mitochondrial membrane to continue cardiolipin synthesis. Fourth, magnesium-dependent phosphatidate cytidylyltransferase catalyzes the conversion of PA into CDP-diacylglycerol. Fifth, CDP-diacylglycerol--glycerol-3-phosphate 3-phosphatidyltransferase synthesizes phosphatidylglycerophosphate (PGP). Sixth, phosphatidylglycerophosphatase and protein-tyrosine phosphatase dephosphorylates PGP to form phosphatidylglycerol (PG). Last, cardiolipin synthase catalyzes the synthesis of cardiolipin by transferring a phosphatidyl group from a second CDP-diacylglycerol to PG. It requires a divalent metal cation cofactor.

References:
PMID 16678169, PMID 21173190, PMID 22409430, PMID 18238778, PMID 16460752, PMID 24549054, PMID 7772607, PMID 14702039, PMID 17974005